One subsystem of SRR9274816.asm1 (Gibbons-Lab/2021_microbiome_course_data), a genome-scale metabolic model of an organism or community that the file does not name: 5 reactions and 3 genes.
The model file names no subsystems; reactions are grouped by the subsystem or pathway that their identifiers have in BiGG, VMH, KEGG or MetaCyc, so a group may be only a fragment of its pathway.

- ATP + Beta D-Galactose -> ADP + D-Galactose 6-phosphate + H+ in the cytosol. A6PAG2, no gene assigned.
- ATP + Beta-D-fructose -> ADP + D-Fructose 6-phosphate + H+ in the cytosol. ABFPT2, no gene assigned.
- D-Fructose 1-phosphate <-> Dihydroxyacetone phosphate + D-Glyceraldehyde in the cytosol. D Fructose 1 phosphate D glyceraldehyde 3 phosphate lyase (EC 4.1.2.13), encoded by k141_48_71.
- GTP + H+ + D-Mannose 1-phosphate -> GDP-D-mannose + Diphosphate in the cytosol. Mannose 1 phosphate guanylyltransferase (EC 2.7.7.13), encoded by k141_46_64.
- NAD+ + D-Sorbitol -> D-Fructose + H+ + NADH in the cytosol. D sorbitol dehydrogenase  D fructose producing (EC 1.1.1.14, 1.1.1.15), encoded by k141_15_59.

Subsystem: Fructose and mannose metabolism